One subsystem of Lactobacillus casei CRF28 (Tjmoutinho/Lactobacillus), a genome-scale metabolic model of Lacticaseibacillus casei CRF28: 112 reactions and 127 genes.
The model file names no subsystems; reactions are grouped by the subsystem or pathway that their identifiers have in BiGG, VMH, KEGG or MetaCyc, so a group may be only a fragment of its pathway.

1. hydrogenase (ubiquinone-8: 2 protons), EC 1.18.99.1
   2 H+ [cytosol] + H2 [cytosol] + Ubiquinone-8 [cytosol] -> 2 H+ [extracellular] + Ubiquinol-8 [cytosol]
   Genes: 1051654_._3_._peg_._1796 or 1051654_._3_._peg_._886 or 1051654_._3_._peg_._887

2. L-methionine R-oxide transport via ABC system
   H2O [cytosol] + ATP [cytosol] + L-methionine R-oxide [extracellular] -> ADP [cytosol] + Phosphate [cytosol] + H+ [cytosol] + L-methionine R-oxide [cytosol]
   Genes: (1051654_._3_._peg_._1092 or 1051654_._3_._peg_._1093 or 1051654_._3_._peg_._307) and 1051654_._3_._peg_._1095

3. Lead (Pb+2) ABC transporter
   H2O [cytosol] + ATP [cytosol] + Pb [cytosol] -> ADP [cytosol] + Phosphate [cytosol] + H+ [cytosol] + Pb [extracellular]
   Genes: 1051654_._3_._peg_._1700 or 1051654_._3_._peg_._25 or 1051654_._3_._peg_._76

4. glycine transport in/out via proton symport, EC 2.A.3.1.-
   Glycine [extracellular] + H+ [extracellular] <-> Glycine [cytosol] + H+ [cytosol]
   Genes: 1051654_._3_._peg_._969

5. oligopeptide-transporting ATPase, EC 3.6.3.23, 3.A.1.5.-
   H2O [cytosol] + ATP [cytosol] + L-alanylglycine [extracellular] -> ADP [cytosol] + Phosphate [cytosol] + H+ [cytosol] + L-alanylglycine [cytosol]
   Genes: (1051654_._3_._peg_._1555 or 1051654_._3_._peg_._1981 or 1051654_._3_._peg_._2216) or (1051654_._3_._peg_._1553 or 1051654_._3_._peg_._1985 or 1051654_._3_._peg_._2218) or (1051654_._3_._peg_._1556 or 1051654_._3_._peg_._1982 or 1051654_._3_._peg_._1983 or 1051654_._3_._peg_._2217) or (1051654_._3_._peg_._1122 or 1051654_._3_._peg_._1123 or 1051654_._3_._peg_._140 or 1051654_._3_._peg_._1552 or 1051654_._3_._peg_._190 or 1051654_._3_._peg_._2220 or 1051654_._3_._peg_._2983)

6. Dipeptide transport via ABC system (ala-thr), EC 3.A.1.5.-
   H2O [cytosol] + ATP [cytosol] + ala-L-Thr-L [extracellular] -> ADP [cytosol] + Phosphate [cytosol] + H+ [cytosol] + ala-L-Thr-L [cytosol]
   Genes: (1051654_._3_._peg_._1555 or 1051654_._3_._peg_._1981 or 1051654_._3_._peg_._2216) or (1051654_._3_._peg_._1553 or 1051654_._3_._peg_._1985 or 1051654_._3_._peg_._2218) or (1051654_._3_._peg_._1556 or 1051654_._3_._peg_._1982 or 1051654_._3_._peg_._1983 or 1051654_._3_._peg_._2217) or (1051654_._3_._peg_._1122 or 1051654_._3_._peg_._1123 or 1051654_._3_._peg_._140 or 1051654_._3_._peg_._1552 or 1051654_._3_._peg_._190 or 1051654_._3_._peg_._2220 or 1051654_._3_._peg_._2983)

7. Dipeptide transport via ABC system (ala-glu), EC 3.A.1.5.-
   H2O [cytosol] + ATP [cytosol] + ala-L-glu-L [extracellular] -> ADP [cytosol] + Phosphate [cytosol] + H+ [cytosol] + ala-L-glu-L [cytosol]
   Genes: (1051654_._3_._peg_._1555 or 1051654_._3_._peg_._1981 or 1051654_._3_._peg_._2216) or (1051654_._3_._peg_._1553 or 1051654_._3_._peg_._1985 or 1051654_._3_._peg_._2218) or (1051654_._3_._peg_._1556 or 1051654_._3_._peg_._1982 or 1051654_._3_._peg_._1983 or 1051654_._3_._peg_._2217) or (1051654_._3_._peg_._1122 or 1051654_._3_._peg_._1123 or 1051654_._3_._peg_._140 or 1051654_._3_._peg_._1552 or 1051654_._3_._peg_._190 or 1051654_._3_._peg_._2220 or 1051654_._3_._peg_._2983)

8. salicin transport via PEP:Pyr PTS
   Phosphoenolpyruvate [cytosol] + Salicin [extracellular] <-> Pyruvate [cytosol] + Salicin-6P [cytosol]
   Genes: (1051654_._3_._peg_._1856 or 1051654_._3_._peg_._1857) and (1051654_._3_._peg_._2086 or 1051654_._3_._peg_._2087 or 1051654_._3_._peg_._2354 or 1051654_._3_._peg_._3065 or 1051654_._3_._peg_._3107) and (1051654_._3_._peg_._2086 or 1051654_._3_._peg_._2087 or 1051654_._3_._peg_._2354 or 1051654_._3_._peg_._3065 or 1051654_._3_._peg_._3107) and (1051654_._3_._peg_._2086 or 1051654_._3_._peg_._2087 or 1051654_._3_._peg_._2354 or 1051654_._3_._peg_._3065 or 1051654_._3_._peg_._3107)

9. D-glucosamine transport via PEP:Pyr PTS
   Phosphoenolpyruvate [cytosol] + GLUM [extracellular] <-> Pyruvate [cytosol] + D-Glucosamine phosphate [cytosol]
   Genes: 1051654_._3_._peg_._1856 or 1051654_._3_._peg_._1857

10. D-fructose transport via PEP:Pyr PTS
   Phosphoenolpyruvate [cytosol] + D-Fructose [extracellular] <-> Pyruvate [cytosol] + D-fructose-1-phosphate [cytosol]
   Genes: (1051654_._3_._peg_._1856 or 1051654_._3_._peg_._1857) and 1051654_._3_._peg_._1266 and 1051654_._3_._peg_._1266 and 1051654_._3_._peg_._1266

11. mannitol transport via PEP:Pyr PTS
   Phosphoenolpyruvate [cytosol] + D-Mannitol [extracellular] <-> Pyruvate [cytosol] + D-mannitol-1-phosphate [cytosol]
   Genes: (1051654_._3_._peg_._1856 or 1051654_._3_._peg_._1857) and (1051654_._3_._peg_._260 or 1051654_._3_._peg_._3095) and (1051654_._3_._peg_._260 or 1051654_._3_._peg_._3095) and 1051654_._3_._peg_._3093

12. maltose transport via PEP:Pyr PTS
   Phosphoenolpyruvate [cytosol] + Maltose [extracellular] <-> Pyruvate [cytosol] + maltose-6-phosphate [cytosol]
   Genes: (1051654_._3_._peg_._1856 or 1051654_._3_._peg_._1857) and (1051654_._3_._peg_._269 or 1051654_._3_._peg_._2824) and (1051654_._3_._peg_._269 or 1051654_._3_._peg_._2824)

13. sucrose transport via PEP:Pyr PTS
   Phosphoenolpyruvate [cytosol] + Sucrose [extracellular] <-> Pyruvate [cytosol] + 6-Phosphosucrose [cytosol]
   Genes: (1051654_._3_._peg_._1856 or 1051654_._3_._peg_._1857) and 1051654_._3_._peg_._2262 and 1051654_._3_._peg_._2262

14. Galactitol transport via PEP:Pyr PTS
   Phosphoenolpyruvate [cytosol] + Dulcose [extracellular] <-> Pyruvate [cytosol] + Galactitol 1-phosphate [cytosol]
   Genes: (1051654_._3_._peg_._1856 or 1051654_._3_._peg_._1857) and (1051654_._3_._peg_._195 or 1051654_._3_._peg_._2806 or 1051654_._3_._peg_._2843) and 1051654_._3_._peg_._2842 and 1051654_._3_._peg_._2844

15. N-Acetyl-D-glucosamine transport via PEP:Pyr PTS
   Phosphoenolpyruvate [cytosol] + N-Acetyl-D-glucosamine [extracellular] <-> Pyruvate [cytosol] + N-Acetyl-D-glucosamine 6-phosphate [cytosol]
   Genes: 1051654_._3_._peg_._1856 or 1051654_._3_._peg_._1857

16. arbutin transport via PEP:Pyr PTS
   Phosphoenolpyruvate [cytosol] + Ursin [extracellular] <-> Pyruvate [cytosol] + Arbutin-6P [cytosol]
   Genes: (1051654_._3_._peg_._1856 or 1051654_._3_._peg_._1857) and (1051654_._3_._peg_._2086 or 1051654_._3_._peg_._2087 or 1051654_._3_._peg_._2354 or 1051654_._3_._peg_._3065 or 1051654_._3_._peg_._3107) and (1051654_._3_._peg_._2086 or 1051654_._3_._peg_._2087 or 1051654_._3_._peg_._2354 or 1051654_._3_._peg_._3065 or 1051654_._3_._peg_._3107) and (1051654_._3_._peg_._2086 or 1051654_._3_._peg_._2087 or 1051654_._3_._peg_._2354 or 1051654_._3_._peg_._3065 or 1051654_._3_._peg_._3107)

17. Lactose transport via PEP:Pyr PTS
   Phosphoenolpyruvate [cytosol] + LACT [extracellular] <-> Pyruvate [cytosol] + Lactose-6-phosphate [cytosol]
   Genes: 1051654_._3_._peg_._548 or 1051654_._3_._peg_._550 or 1051654_._3_._peg_._548

18. D-sorbitol transport via PEP:Pyr PTS
   Phosphoenolpyruvate [cytosol] + Sorbitol [extracellular] <-> Pyruvate [cytosol] + Sorbitol 6-phosphate [cytosol]
   Genes: (1051654_._3_._peg_._1856 or 1051654_._3_._peg_._1857) and 1051654_._3_._peg_._2870 and 1051654_._3_._peg_._2872

19. D-mannose transport via PEP:Pyr PTS
   Phosphoenolpyruvate [cytosol] + D-Mannose [extracellular] <-> Pyruvate [cytosol] + D-mannose-6-phosphate [cytosol]
   Genes: (1051654_._3_._peg_._2897 or 1051654_._3_._peg_._3016) or ((1051654_._3_._peg_._1856 or 1051654_._3_._peg_._1857) and (1051654_._3_._peg_._2898 or 1051654_._3_._peg_._3017) and (1051654_._3_._peg_._296 or 1051654_._3_._peg_._3018) and 1051654_._3_._peg_._3018)

20. D-glucose transport via PEP:Pyr PTS
   D-Glucose [extracellular] + Phosphoenolpyruvate [cytosol] <-> Pyruvate [cytosol] + D-glucose-6-phosphate [cytosol]
   Genes: (1051654_._3_._peg_._1856 or 1051654_._3_._peg_._1857) or ((1051654_._3_._peg_._269 or 1051654_._3_._peg_._2824) and (1051654_._3_._peg_._269 or 1051654_._3_._peg_._2824))

21. trehalose transport via PEP:Pyr PTS
   Phosphoenolpyruvate [cytosol] + TRHL [extracellular] <-> Pyruvate [cytosol] + Trehalose 6-phosphate [cytosol]
   Genes: (1051654_._3_._peg_._1856 or 1051654_._3_._peg_._1857) and 1051654_._3_._peg_._505 and 1051654_._3_._peg_._505

22. cellobiose transport via PEP:Pyr PTS
   Phosphoenolpyruvate [cytosol] + CELB [extracellular] <-> Pyruvate [cytosol] + cellobiose 6-phoshate [cytosol]
   Genes: ((1051654_._3_._peg_._1876 or 1051654_._3_._peg_._2233 or 1051654_._3_._peg_._2802 or 1051654_._3_._peg_._3003 or 1051654_._3_._peg_._339) and (1051654_._3_._peg_._1877 or 1051654_._3_._peg_._2229 or 1051654_._3_._peg_._2796 or 1051654_._3_._peg_._3006 or 1051654_._3_._peg_._338)) or (1051654_._3_._peg_._1878 or 1051654_._3_._peg_._2364 or 1051654_._3_._peg_._2797 or 1051654_._3_._peg_._3005 or 1051654_._3_._peg_._340)

23. Cadmium-translocating P-type ATPase, EC 3.6.3.3, 3.6.3.46, 3.A.3.-.-
   H2O [cytosol] + ATP [cytosol] + Cd2+ [cytosol] -> ADP [cytosol] + Phosphate [cytosol] + H+ [cytosol] + Cd2+ [extracellular]
   Genes: 1051654_._3_._peg_._1700 or 1051654_._3_._peg_._25 or 1051654_._3_._peg_._76

24. ATP phosphohydrolase (glycerol-3-phosphate-importing), EC 3.6.3.20, 7.6.2.j
   H2O [cytosol] + ATP [cytosol] + Glycerol-3-phosphate [extracellular] -> ADP [cytosol] + Phosphate [cytosol] + H+ [cytosol] + Glycerol-3-phosphate [cytosol]
   Genes: 1051654_._3_._peg_._2946 or 1051654_._3_._peg_._2944 or 1051654_._3_._peg_._2945

25. H2Ot5
   H2O [cytosol] -> H2O [extracellular]

26. oligopeptide-transporting ATPase, EC 3.6.3.23, 3.A.1.5.-
   H2O [cytosol] + ATP [cytosol] + Cys-Gly [extracellular] -> ADP [cytosol] + Phosphate [cytosol] + H+ [cytosol] + Cys-Gly [cytosol]
   Genes: (1051654_._3_._peg_._1555 or 1051654_._3_._peg_._1981 or 1051654_._3_._peg_._2216) or (1051654_._3_._peg_._1553 or 1051654_._3_._peg_._1985 or 1051654_._3_._peg_._2218) or (1051654_._3_._peg_._1556 or 1051654_._3_._peg_._1982 or 1051654_._3_._peg_._1983 or 1051654_._3_._peg_._2217) or (1051654_._3_._peg_._1122 or 1051654_._3_._peg_._1123 or 1051654_._3_._peg_._140 or 1051654_._3_._peg_._1552 or 1051654_._3_._peg_._190 or 1051654_._3_._peg_._2220 or 1051654_._3_._peg_._2983)

27. D-gluconate transport via proton symport, reversible
   H+ [extracellular] + GLCN [extracellular] <-> H+ [cytosol] + GLCN [cytosol]
   Genes: 1051654_._3_._peg_._1714

28. Ammonia transport via diffusion
   NH3 [extracellular] <-> NH3 [cytosol]
   Genes: 1051654_._3_._peg_._529 or 1051654_._3_._peg_._530

29. hexanesulfonate transport via ABC system
   H2O [cytosol] + ATP [cytosol] + hexanesulfonate [extracellular] -> ADP [cytosol] + Phosphate [cytosol] + H+ [cytosol] + hexanesulfonate [cytosol]
   Genes: 1051654_._3_._peg_._2580

30. iron (II) transport via ABC system
   H2O [cytosol] + ATP [cytosol] + Fe2+ [extracellular] -> ADP [cytosol] + Phosphate [cytosol] + H+ [cytosol] + Fe2+ [cytosol]
   Genes: 1051654_._3_._peg_._1918

31. oligopeptide-transporting ATPase, EC 3.6.3.23, 3.A.1.5.-
   H2O [cytosol] + ATP [cytosol] + Gly-Met [extracellular] -> ADP [cytosol] + Phosphate [cytosol] + H+ [cytosol] + Gly-Met [cytosol]
   Genes: (1051654_._3_._peg_._1555 or 1051654_._3_._peg_._1981 or 1051654_._3_._peg_._2216) or (1051654_._3_._peg_._1553 or 1051654_._3_._peg_._1985 or 1051654_._3_._peg_._2218) or (1051654_._3_._peg_._1556 or 1051654_._3_._peg_._1982 or 1051654_._3_._peg_._1983 or 1051654_._3_._peg_._2217) or (1051654_._3_._peg_._1122 or 1051654_._3_._peg_._1123 or 1051654_._3_._peg_._140 or 1051654_._3_._peg_._1552 or 1051654_._3_._peg_._190 or 1051654_._3_._peg_._2220 or 1051654_._3_._peg_._2983)

32. phosphate-transporting ATPase, EC 3.6.3.27, 3.A.1.7.-, 7.3.2.1
   H2O [cytosol] + ATP [cytosol] + Phosphate [extracellular] <-> ADP [cytosol] + 2 Phosphate [cytosol] + H+ [cytosol]
   Genes: (1051654_._3_._peg_._1200 or 1051654_._3_._peg_._807) and (1051654_._3_._peg_._810 or 1051654_._3_._peg_._811) and 1051654_._3_._peg_._808 and 1051654_._3_._peg_._809

33. nonpolar-amino-acid-transporting ATPase, EC 3.6.3.22
   H2O [cytosol] + ATP [cytosol] + L-Methionine [extracellular] -> ADP [cytosol] + Phosphate [cytosol] + L-Methionine [cytosol] + H+ [cytosol]
   Genes: (1051654_._3_._peg_._1092 or 1051654_._3_._peg_._1093 or 1051654_._3_._peg_._307) and 1051654_._3_._peg_._1095

34. cytochrome oxidase bo3 (ubiquinol-8: 2.5 protons)
   0.5 O2 [cytosol] + 2.5 H+ [cytosol] + Ubiquinol-8 [cytosol] -> H2O [cytosol] + 2.5 H+ [extracellular] + Ubiquinone-8 [cytosol]
   Genes: (1051654_._3_._peg_._1795 or 1051654_._3_._peg_._886 or 1051654_._3_._peg_._887) and (1051654_._3_._peg_._1796 or 1051654_._3_._peg_._886 or 1051654_._3_._peg_._887)

35. Choline ABC transport
   H2O [cytosol] + ATP [cytosol] + Choline sulfate [extracellular] -> ADP [cytosol] + Phosphate [cytosol] + H+ [cytosol] + Choline sulfate [cytosol]
   Genes: 1051654_._3_._peg_._23

36. zinc transport via ABC system, EC 3.A.1.15.-, 7.2.2.s
   H2O [cytosol] + ATP [cytosol] + Zn2+ [extracellular] -> ADP [cytosol] + Phosphate [cytosol] + Zn2+ [cytosol] + H+ [cytosol]
   Genes: 1051654_._3_._peg_._1712

37. choline transport via ABC system
   H2O [cytosol] + ATP [cytosol] + Choline [extracellular] -> ADP [cytosol] + Phosphate [cytosol] + H+ [cytosol] + Choline [cytosol]
   Genes: 1051654_._3_._peg_._23

38. oligopeptide-transporting ATPase, EC 3.6.3.23, 3.A.1.5.-
   H2O [cytosol] + ATP [cytosol] + ala-L-asp-L [extracellular] -> ADP [cytosol] + Phosphate [cytosol] + H+ [cytosol] + ala-L-asp-L [cytosol]
   Genes: (1051654_._3_._peg_._1555 or 1051654_._3_._peg_._1981 or 1051654_._3_._peg_._2216) or (1051654_._3_._peg_._1553 or 1051654_._3_._peg_._1985 or 1051654_._3_._peg_._2218) or (1051654_._3_._peg_._1556 or 1051654_._3_._peg_._1982 or 1051654_._3_._peg_._1983 or 1051654_._3_._peg_._2217) or (1051654_._3_._peg_._1122 or 1051654_._3_._peg_._1123 or 1051654_._3_._peg_._140 or 1051654_._3_._peg_._1552 or 1051654_._3_._peg_._190 or 1051654_._3_._peg_._2220 or 1051654_._3_._peg_._2983)

39. melibiose transport in via symport
   H+ [extracellular] + Melibiose [extracellular] <-> H+ [cytosol] + Melibiose [cytosol]
   Genes: 1051654_._3_._peg_._1913

40. ethanesulfonate transport via ABC system
   H2O [cytosol] + ATP [cytosol] + ethanesulfonate [extracellular] -> ADP [cytosol] + Phosphate [cytosol] + H+ [cytosol] + ethanesulfonate [cytosol]
   Genes: 1051654_._3_._peg_._2580

41. ATP phosphohydrolase (taurine-importing), EC 3.6.3.36, 3.A.1.17.-
   H2O [cytosol] + ATP [cytosol] + Taurine [extracellular] -> ADP [cytosol] + Phosphate [cytosol] + H+ [cytosol] + Taurine [cytosol]
   Genes: 1051654_._3_._peg_._2580 or 1051654_._3_._peg_._109

42. 2-dehydro-3-deoxy-D-gluconate transport via proton symport, reversible
   H+ [extracellular] + 2-keto-3-deoxygluconate [extracellular] <-> H+ [cytosol] + 2-keto-3-deoxygluconate [cytosol]
   Genes: 1051654_._3_._peg_._2850

43. Gly-Phe ABC transporters, EC 3.A.1.5.-
   H2O [cytosol] + ATP [cytosol] + Gly-Phe [extracellular] -> ADP [cytosol] + Phosphate [cytosol] + H+ [cytosol] + Gly-Phe [cytosol]
   Genes: (1051654_._3_._peg_._1555 or 1051654_._3_._peg_._1981 or 1051654_._3_._peg_._2216) or (1051654_._3_._peg_._1553 or 1051654_._3_._peg_._1985 or 1051654_._3_._peg_._2218) or (1051654_._3_._peg_._1556 or 1051654_._3_._peg_._1982 or 1051654_._3_._peg_._1983 or 1051654_._3_._peg_._2217) or (1051654_._3_._peg_._1122 or 1051654_._3_._peg_._1123 or 1051654_._3_._peg_._140 or 1051654_._3_._peg_._1552 or 1051654_._3_._peg_._190 or 1051654_._3_._peg_._2220 or 1051654_._3_._peg_._2983)

44. D-serine transport via proton symport, EC 2.A.3.1.-
   H+ [extracellular] + D-Serine [extracellular] <-> H+ [cytosol] + D-Serine [cytosol]
   Genes: 1051654_._3_._peg_._969

45. SERt2, EC 2.A.42.-.-
   L-Serine [extracellular] + H+ [extracellular] <-> L-Serine [cytosol] + H+ [cytosol]
   Genes: 1051654_._3_._peg_._969

46. D-methionine transport via ABC system, EC 7.4.2.j
   H2O [cytosol] + ATP [cytosol] + D-Methionine [extracellular] -> ADP [cytosol] + Phosphate [cytosol] + H+ [cytosol] + D-Methionine [cytosol]
   Genes: (1051654_._3_._peg_._1092 or 1051654_._3_._peg_._1093 or 1051654_._3_._peg_._307) and 1051654_._3_._peg_._1095

47. Butyro-betaine ABC transport
   H2O [cytosol] + ATP [cytosol] + Butyro-betaine [extracellular] -> ADP [cytosol] + Phosphate [cytosol] + H+ [cytosol] + Butyro-betaine [cytosol]
   Genes: (1051654_._3_._peg_._2309 or 1051654_._3_._peg_._2756) and (1051654_._3_._peg_._2310 or 1051654_._3_._peg_._2756) and (1051654_._3_._peg_._2311 or 1051654_._3_._peg_._2755)

48. Gly-Cys ABC transporters, EC 3.A.1.5.-
   H2O [cytosol] + ATP [cytosol] + Gly-Cys [extracellular] -> ADP [cytosol] + Phosphate [cytosol] + H+ [cytosol] + Gly-Cys [cytosol]
   Genes: (1051654_._3_._peg_._1555 or 1051654_._3_._peg_._1981 or 1051654_._3_._peg_._2216) or (1051654_._3_._peg_._1553 or 1051654_._3_._peg_._1985 or 1051654_._3_._peg_._2218) or (1051654_._3_._peg_._1556 or 1051654_._3_._peg_._1982 or 1051654_._3_._peg_._1983 or 1051654_._3_._peg_._2217) or (1051654_._3_._peg_._1122 or 1051654_._3_._peg_._1123 or 1051654_._3_._peg_._140 or 1051654_._3_._peg_._1552 or 1051654_._3_._peg_._190 or 1051654_._3_._peg_._2220 or 1051654_._3_._peg_._2983)

49. Xanthine ion-coupled transport, EC 2.A.40.-.-
   H+ [extracellular] + XAN [extracellular] <-> H+ [cytosol] + XAN [cytosol]
   Genes: 1051654_._3_._peg_._2073

50. oligopeptide-transporting ATPase, EC 3.6.3.23, 3.A.1.5.-
   H2O [cytosol] + ATP [cytosol] + Gly-Gln [extracellular] -> ADP [cytosol] + Phosphate [cytosol] + H+ [cytosol] + Gly-Gln [cytosol]
   Genes: (1051654_._3_._peg_._1555 or 1051654_._3_._peg_._1981 or 1051654_._3_._peg_._2216) or (1051654_._3_._peg_._1553 or 1051654_._3_._peg_._1985 or 1051654_._3_._peg_._2218) or (1051654_._3_._peg_._1556 or 1051654_._3_._peg_._1982 or 1051654_._3_._peg_._1983 or 1051654_._3_._peg_._2217) or (1051654_._3_._peg_._1122 or 1051654_._3_._peg_._1123 or 1051654_._3_._peg_._140 or 1051654_._3_._peg_._1552 or 1051654_._3_._peg_._190 or 1051654_._3_._peg_._2220 or 1051654_._3_._peg_._2983)

51. riboflavin transport in via proton symport
   H+ [extracellular] + Riboflavin [extracellular] <-> H+ [cytosol] + Riboflavin [cytosol]
   Genes: 1051654_._3_._peg_._1292

52. ATP phosphohydrolase (disaccharide-importing), EC 3.6.3.18
   H2O [cytosol] + ATP [cytosol] + Amylotriose [extracellular] -> ADP [cytosol] + Phosphate [cytosol] + H+ [cytosol] + Amylotriose [cytosol]
   Genes: 1051654_._3_._peg_._924

53. D-alanine transport via proton symport, EC 2.A.3.1.-
   H+ [extracellular] + D-Alanine [extracellular] <-> H+ [cytosol] + D-Alanine [cytosol]
   Genes: 1051654_._3_._peg_._969 or 1051654_._3_._peg_._969

54. monosaccharide-transporting ATPase, EC 3.6.3.17
   H2O [cytosol] + ATP [cytosol] + Thyminose [extracellular] -> ADP [cytosol] + Phosphate [cytosol] + H+ [cytosol] + Thyminose [cytosol]
   Genes: 1051654_._3_._peg_._213 and 1051654_._3_._peg_._214 and 1051654_._3_._peg_._215

55. Maltose-ABC transport, EC 3.6.3.18, 3.6.3.19, 3.A.1.1.-
   H2O [cytosol] + ATP [cytosol] + Maltose [extracellular] -> ADP [cytosol] + Phosphate [cytosol] + H+ [cytosol] + Maltose [cytosol]
   Genes: 1051654_._3_._peg_._924

56. Isethionate transport via ABC system
   H2O [cytosol] + ATP [cytosol] + Isethionate [extracellular] -> ADP [cytosol] + Phosphate [cytosol] + H+ [cytosol] + Isethionate [cytosol]
   Genes: 1051654_._3_._peg_._2580

57. butanesulfonate transport via ABC system
   H2O [cytosol] + ATP [cytosol] + butanesulfonate [extracellular] -> ADP [cytosol] + Phosphate [cytosol] + H+ [cytosol] + butanesulfonate [cytosol]
   Genes: 1051654_._3_._peg_._2580

58. L-lysine reversible transport via proton symport
   L-Lysine [extracellular] + H+ [extracellular] <-> L-Lysine [cytosol] + H+ [cytosol]
   Genes: 1051654_._3_._peg_._1930 or 1051654_._3_._peg_._455

59. Glycine betaine transport via ABC system, EC 3.A.1.12.-
   H2O [cytosol] + ATP [cytosol] + BET [extracellular] -> ADP [cytosol] + Phosphate [cytosol] + H+ [cytosol] + BET [cytosol]
   Genes: ((1051654_._3_._peg_._2309 or 1051654_._3_._peg_._2756) and (1051654_._3_._peg_._2310 or 1051654_._3_._peg_._2756) and (1051654_._3_._peg_._2311 or 1051654_._3_._peg_._2755)) or (1051654_._3_._peg_._2311 or 1051654_._3_._peg_._2755)

60. Gly-Try ABC transporters, EC 3.A.1.5.-
   H2O [cytosol] + ATP [cytosol] + Gly-Tyr [extracellular] -> ADP [cytosol] + Phosphate [cytosol] + H+ [cytosol] + Gly-Tyr [cytosol]
   Genes: (1051654_._3_._peg_._1555 or 1051654_._3_._peg_._1981 or 1051654_._3_._peg_._2216) or (1051654_._3_._peg_._1553 or 1051654_._3_._peg_._1985 or 1051654_._3_._peg_._2218) or (1051654_._3_._peg_._1556 or 1051654_._3_._peg_._1982 or 1051654_._3_._peg_._1983 or 1051654_._3_._peg_._2217) or (1051654_._3_._peg_._1122 or 1051654_._3_._peg_._1123 or 1051654_._3_._peg_._140 or 1051654_._3_._peg_._1552 or 1051654_._3_._peg_._190 or 1051654_._3_._peg_._2220 or 1051654_._3_._peg_._2983)

61. ATP phosphohydrolase (ferric-ion-transporting), EC 3.6.3.30, 7.2.2.e
   H2O [cytosol] + ATP [cytosol] + fe3 [extracellular] -> ADP [cytosol] + Phosphate [cytosol] + H+ [cytosol] + fe3 [cytosol]

62. Proton sodium antiport
   H+ [cytosol] + Na+ [extracellular] <-> H+ [extracellular] + Na+ [cytosol]
   Genes: (1051654_._3_._peg_._3172 or 1051654_._3_._peg_._644) or 1051654_._3_._peg_._520 or 1051654_._3_._peg_._520

63. manganese transport in via proton symport, EC 2.A.55.-.-
   Mn2+ [extracellular] + H+ [extracellular] -> Mn2+ [cytosol] + H+ [cytosol]
   Genes: 1051654_._3_._peg_._2109 or 1051654_._3_._peg_._2534 or 1051654_._3_._peg_._912

64. cobalt transport in/out via permease (no H+)
   Co2+ [cytosol] <-> Co2+ [extracellular]
   Genes: 1051654_._3_._peg_._627 or 1051654_._3_._peg_._781 or 1051654_._3_._peg_._907

65. arsenobetaine transport in via ABC system
   H2O [cytosol] + ATP [cytosol] + ARSENOBETAINE [extracellular] -> ADP [cytosol] + Phosphate [cytosol] + H+ [cytosol] + ARSENOBETAINE [cytosol]
   Genes: (1051654_._3_._peg_._2309 or 1051654_._3_._peg_._2756) and (1051654_._3_._peg_._2310 or 1051654_._3_._peg_._2756) and (1051654_._3_._peg_._2311 or 1051654_._3_._peg_._2755)

66. L-methionine S-oxide transport via ABC system
   H2O [cytosol] + ATP [cytosol] + L-Methionine S-oxide [extracellular] -> ADP [cytosol] + Phosphate [cytosol] + H+ [cytosol] + L-Methionine S-oxide [cytosol]
   Genes: (1051654_._3_._peg_._1092 or 1051654_._3_._peg_._1093 or 1051654_._3_._peg_._307) and 1051654_._3_._peg_._1095

67. Mercury (Hg+2) ABC transporter
   H2O [cytosol] + ATP [cytosol] + Hg2+ [cytosol] -> ADP [cytosol] + Phosphate [cytosol] + H+ [cytosol] + Hg2+ [extracellular]
   Genes: 1051654_._3_._peg_._1700 or 1051654_._3_._peg_._25 or 1051654_._3_._peg_._76

68. oligopeptide-transporting ATPase, EC 3.6.3.23, 3.A.1.5.-
   H2O [cytosol] + ATP [cytosol] + Ala-Leu [extracellular] -> ADP [cytosol] + Phosphate [cytosol] + H+ [cytosol] + Ala-Leu [cytosol]
   Genes: (1051654_._3_._peg_._1555 or 1051654_._3_._peg_._1981 or 1051654_._3_._peg_._2216) or (1051654_._3_._peg_._1553 or 1051654_._3_._peg_._1985 or 1051654_._3_._peg_._2218) or (1051654_._3_._peg_._1556 or 1051654_._3_._peg_._1982 or 1051654_._3_._peg_._1983 or 1051654_._3_._peg_._2217) or (1051654_._3_._peg_._1122 or 1051654_._3_._peg_._1123 or 1051654_._3_._peg_._140 or 1051654_._3_._peg_._1552 or 1051654_._3_._peg_._190 or 1051654_._3_._peg_._2220 or 1051654_._3_._peg_._2983)

69. cysteate transport via ABC system
   H2O [cytosol] + ATP [cytosol] + L-Cysteate [extracellular] -> ADP [cytosol] + Phosphate [cytosol] + H+ [cytosol] + L-Cysteate [cytosol]
   Genes: 1051654_._3_._peg_._2580

70. oligopeptide-transporting ATPase, EC 3.6.3.23
   H2O [cytosol] + ATP [cytosol] + gly-asp-L [extracellular] -> ADP [cytosol] + Phosphate [cytosol] + H+ [cytosol] + gly-asp-L [cytosol]
   Genes: (1051654_._3_._peg_._1555 or 1051654_._3_._peg_._1981 or 1051654_._3_._peg_._2216) or (1051654_._3_._peg_._1553 or 1051654_._3_._peg_._1985 or 1051654_._3_._peg_._2218) or (1051654_._3_._peg_._1556 or 1051654_._3_._peg_._1982 or 1051654_._3_._peg_._1983 or 1051654_._3_._peg_._2217) or (1051654_._3_._peg_._1122 or 1051654_._3_._peg_._1123 or 1051654_._3_._peg_._140 or 1051654_._3_._peg_._1552 or 1051654_._3_._peg_._190 or 1051654_._3_._peg_._2220 or 1051654_._3_._peg_._2983)

71. MOPS transport via ABC system
   H2O [cytosol] + ATP [cytosol] + MOPS [extracellular] -> ADP [cytosol] + Phosphate [cytosol] + H+ [cytosol] + MOPS [cytosol]
   Genes: 1051654_._3_._peg_._2580

72. cytochrome oxidase bd (menaquinol-8: 2 protons)
   0.5 O2 [cytosol] + 2 H+ [cytosol] + Menaquinol 8 [cytosol] -> H2O [cytosol] + 2 H+ [extracellular] + Menaquinone 8 [cytosol]
   Genes: (1051654_._3_._peg_._1796 or 1051654_._3_._peg_._886 or 1051654_._3_._peg_._887) or (1051654_._3_._peg_._1795 or 1051654_._3_._peg_._886 or 1051654_._3_._peg_._887)

73. Crotono-betaine ABC transport
   H2O [cytosol] + ATP [cytosol] + crotonobetaine [extracellular] -> ADP [cytosol] + Phosphate [cytosol] + H+ [cytosol] + crotonobetaine [cytosol]
   Genes: (1051654_._3_._peg_._2309 or 1051654_._3_._peg_._2756) and (1051654_._3_._peg_._2310 or 1051654_._3_._peg_._2756) and (1051654_._3_._peg_._2311 or 1051654_._3_._peg_._2755)

74. sulfoacetate transport via ABC system
   H2O [cytosol] + ATP [cytosol] + Sulfoacetate [extracellular] -> ADP [cytosol] + Phosphate [cytosol] + H+ [cytosol] + Sulfoacetate [cytosol]
   Genes: 1051654_._3_._peg_._2580

75. Dipeptide transport via ABC system (gly-pro-L), EC 3.A.1.5.-
   H2O [cytosol] + ATP [cytosol] + gly-pro-L [extracellular] -> ADP [cytosol] + Phosphate [cytosol] + H+ [cytosol] + gly-pro-L [cytosol]
   Genes: (1051654_._3_._peg_._1555 or 1051654_._3_._peg_._1981 or 1051654_._3_._peg_._2216) or (1051654_._3_._peg_._1553 or 1051654_._3_._peg_._1985 or 1051654_._3_._peg_._2218) or (1051654_._3_._peg_._1556 or 1051654_._3_._peg_._1982 or 1051654_._3_._peg_._1983 or 1051654_._3_._peg_._2217) or (1051654_._3_._peg_._1122 or 1051654_._3_._peg_._1123 or 1051654_._3_._peg_._140 or 1051654_._3_._peg_._1552 or 1051654_._3_._peg_._190 or 1051654_._3_._peg_._2220 or 1051654_._3_._peg_._2983)

76. maltohexaose transport via ABC system
   H2O [cytosol] + ATP [cytosol] + Maltohexaose [extracellular] -> ADP [cytosol] + Phosphate [cytosol] + H+ [cytosol] + Maltohexaose [cytosol]
   Genes: 1051654_._3_._peg_._924

77. Gly-Leu ABC transporters, EC 3.A.1.5.-
   H2O [cytosol] + ATP [cytosol] + Gly-Leu [extracellular] -> ADP [cytosol] + Phosphate [cytosol] + H+ [cytosol] + Gly-Leu [cytosol]
   Genes: (1051654_._3_._peg_._1555 or 1051654_._3_._peg_._1981 or 1051654_._3_._peg_._2216) or (1051654_._3_._peg_._1553 or 1051654_._3_._peg_._1985 or 1051654_._3_._peg_._2218) or (1051654_._3_._peg_._1556 or 1051654_._3_._peg_._1982 or 1051654_._3_._peg_._1983 or 1051654_._3_._peg_._2217) or (1051654_._3_._peg_._1122 or 1051654_._3_._peg_._1123 or 1051654_._3_._peg_._140 or 1051654_._3_._peg_._1552 or 1051654_._3_._peg_._190 or 1051654_._3_._peg_._2220 or 1051654_._3_._peg_._2983)

78. ABC-type manganese permease complex, EC 3.6.3.35, 3.A.1.15.-, 7.2.2.c
   H2O [cytosol] + ATP [cytosol] + Mn2+ [extracellular] -> ADP [cytosol] + Phosphate [cytosol] + Mn2+ [cytosol] + H+ [cytosol]
   Genes: 1051654_._3_._peg_._2543 and 1051654_._3_._peg_._2544 and 1051654_._3_._peg_._2545

79. O2 transport via diffusion
   O2 [extracellular] <-> O2 [cytosol]

80. Dipeptide transport via ABC system (gly-glu)
   H2O [cytosol] + ATP [cytosol] + gly-glu-L [extracellular] -> ADP [cytosol] + Phosphate [cytosol] + H+ [cytosol] + gly-glu-L [cytosol]
   Genes: (1051654_._3_._peg_._1555 or 1051654_._3_._peg_._1981 or 1051654_._3_._peg_._2216) or (1051654_._3_._peg_._1553 or 1051654_._3_._peg_._1985 or 1051654_._3_._peg_._2218) or (1051654_._3_._peg_._1556 or 1051654_._3_._peg_._1982 or 1051654_._3_._peg_._1983 or 1051654_._3_._peg_._2217) or (1051654_._3_._peg_._1122 or 1051654_._3_._peg_._1123 or 1051654_._3_._peg_._140 or 1051654_._3_._peg_._1552 or 1051654_._3_._peg_._190 or 1051654_._3_._peg_._2220 or 1051654_._3_._peg_._2983)

81. methanesulfonate transport via ABC system
   H2O [cytosol] + ATP [cytosol] + methanesulfonate [extracellular] -> ADP [cytosol] + Phosphate [cytosol] + H+ [cytosol] + methanesulfonate [cytosol]
   Genes: 1051654_._3_._peg_._2580

82. oligopeptide-transporting ATPase, EC 3.6.3.23, 3.A.1.5.-
   H2O [cytosol] + ATP [cytosol] + Ala-Gln [extracellular] -> ADP [cytosol] + Phosphate [cytosol] + H+ [cytosol] + Ala-Gln [cytosol]
   Genes: (1051654_._3_._peg_._1555 or 1051654_._3_._peg_._1981 or 1051654_._3_._peg_._2216) or (1051654_._3_._peg_._1553 or 1051654_._3_._peg_._1985 or 1051654_._3_._peg_._2218) or (1051654_._3_._peg_._1556 or 1051654_._3_._peg_._1982 or 1051654_._3_._peg_._1983 or 1051654_._3_._peg_._2217) or (1051654_._3_._peg_._1122 or 1051654_._3_._peg_._1123 or 1051654_._3_._peg_._140 or 1051654_._3_._peg_._1552 or 1051654_._3_._peg_._190 or 1051654_._3_._peg_._2220 or 1051654_._3_._peg_._2983)

83. Uracil permease, EC 2.A.40.-.-
   H+ [extracellular] + Uracil [extracellular] <-> H+ [cytosol] + Uracil [cytosol]
   Genes: 1051654_._3_._peg_._1380

84. ATP phosphohydrolase (polar-amino-acid-importing), EC 3.6.3.21, 7.4.2.1
   H2O [cytosol] + ATP [cytosol] + L-Glutamine [extracellular] -> ADP [cytosol] + Phosphate [cytosol] + L-Glutamine [cytosol] + H+ [cytosol]
   Genes: 1051654_._3_._peg_._2146 or 1051654_._3_._peg_._3035

85. Dipeptide transport via ABC system (met-ala), EC 3.A.1.5.-
   H2O [cytosol] + ATP [cytosol] + met-L-ala-L [extracellular] -> ADP [cytosol] + Phosphate [cytosol] + H+ [cytosol] + met-L-ala-L [cytosol]
   Genes: (1051654_._3_._peg_._1555 or 1051654_._3_._peg_._1981 or 1051654_._3_._peg_._2216) or (1051654_._3_._peg_._1553 or 1051654_._3_._peg_._1985 or 1051654_._3_._peg_._2218) or (1051654_._3_._peg_._1556 or 1051654_._3_._peg_._1982 or 1051654_._3_._peg_._1983 or 1051654_._3_._peg_._2217) or (1051654_._3_._peg_._1122 or 1051654_._3_._peg_._1123 or 1051654_._3_._peg_._140 or 1051654_._3_._peg_._1552 or 1051654_._3_._peg_._190 or 1051654_._3_._peg_._2220 or 1051654_._3_._peg_._2983)

86. Dipeptide transport via ABC system (gly-asn), EC 3.A.1.5.-
   H2O [cytosol] + ATP [cytosol] + gly-asn-L [extracellular] -> ADP [cytosol] + Phosphate [cytosol] + H+ [cytosol] + gly-asn-L [cytosol]
   Genes: (1051654_._3_._peg_._1555 or 1051654_._3_._peg_._1981 or 1051654_._3_._peg_._2216) or (1051654_._3_._peg_._1553 or 1051654_._3_._peg_._1985 or 1051654_._3_._peg_._2218) or (1051654_._3_._peg_._1556 or 1051654_._3_._peg_._1982 or 1051654_._3_._peg_._1983 or 1051654_._3_._peg_._2217) or (1051654_._3_._peg_._1122 or 1051654_._3_._peg_._1123 or 1051654_._3_._peg_._140 or 1051654_._3_._peg_._1552 or 1051654_._3_._peg_._190 or 1051654_._3_._peg_._2220 or 1051654_._3_._peg_._2983)

87. Potassium uptake, EC 1.A.1.-.-
   K+ [extracellular] <-> K+ [cytosol]
   Genes: 1051654_._3_._peg_._698 or 1051654_._3_._peg_._699

88. oligopeptide-transporting ATPase, EC 3.6.3.23, 3.A.1.5.-
   H2O [cytosol] + ATP [cytosol] + Ala-His [extracellular] -> ADP [cytosol] + Phosphate [cytosol] + H+ [cytosol] + Ala-His [cytosol]
   Genes: (1051654_._3_._peg_._1555 or 1051654_._3_._peg_._1981 or 1051654_._3_._peg_._2216) or (1051654_._3_._peg_._1553 or 1051654_._3_._peg_._1985 or 1051654_._3_._peg_._2218) or (1051654_._3_._peg_._1556 or 1051654_._3_._peg_._1982 or 1051654_._3_._peg_._1983 or 1051654_._3_._peg_._2217) or (1051654_._3_._peg_._1122 or 1051654_._3_._peg_._1123 or 1051654_._3_._peg_._140 or 1051654_._3_._peg_._1552 or 1051654_._3_._peg_._190 or 1051654_._3_._peg_._2220 or 1051654_._3_._peg_._2983)

89. thiamine transport via ABC system, EC 7.6.2.p
   H2O [cytosol] + ATP [cytosol] + Thiamin [extracellular] -> ADP [cytosol] + Phosphate [cytosol] + H+ [cytosol] + Thiamin [cytosol]
   Genes: 1051654_._3_._peg_._200 and 1051654_._3_._peg_._201

90. Myo-inositol transporter 1
   H+ [extracellular] + L-Inositol [extracellular] <-> H+ [cytosol] + L-Inositol [cytosol]
   Genes: 1051654_._3_._peg_._1728 or 1051654_._3_._peg_._1855

91. CO2 transporter via diffusion
   CO2 [extracellular] <-> CO2 [cytosol]

92. Branched chain amino acid:H+ symporter (Isoleucine)
   H+ [extracellular] + L-Isoleucine [extracellular] -> H+ [cytosol] + L-Isoleucine [cytosol]

93. calcium transport in/out via proton antiporter, EC 2.A.19.-.-
   Ca2+ [extracellular] + H+ [cytosol] -> Ca2+ [cytosol] + H+ [extracellular]

94. chlorideion transport out via diffusion
   Cl- [extracellular] -> Cl- [cytosol]

95. Pantothenate sodium symporter
   PAN [extracellular] + Na+ [extracellular] -> PAN [cytosol] + Na+ [cytosol]

96. Octadecanoate transport via proton symport
   H+ [extracellular] + ocdca [extracellular] -> H+ [cytosol] + ocdca [cytosol]

97. sulfate transport in via proton symport, EC 2.A.53.-.-
   Sulfate [extracellular] + H+ [extracellular] -> Sulfate [cytosol] + H+ [cytosol]

98. L-tryptophan transport in via proton symport, EC 2.A.3.1.-
   L-Tryptophan [extracellular] + H+ [extracellular] -> L-Tryptophan [cytosol] + H+ [cytosol]

99. folate transport via proton simport
   H+ [extracellular] + Folate [extracellular] -> H+ [cytosol] + Folate [cytosol]

100. ARGt2
   L-Arginine [extracellular] + H+ [extracellular] -> L-Arginine [cytosol] + H+ [cytosol]

101. L-valine transport in via proton symport
   H+ [extracellular] + L-Valine [extracellular] -> H+ [cytosol] + L-Valine [cytosol]

102. Hexadecanoate transport via proton symport
   H+ [extracellular] + Palmitate [extracellular] -> H+ [cytosol] + Palmitate [cytosol]

103. spermidine transport via ABC system, EC 3.6.3.31
   H2O [cytosol] + ATP [cytosol] + Spermidine [extracellular] -> ADP [cytosol] + Phosphate [cytosol] + H+ [cytosol] + Spermidine [cytosol]

104. NMN permease
   Nicotinamide ribonucleotide [extracellular] -> Nicotinamide ribonucleotide [cytosol]

105. Heme transport via ABC system
   H2O [cytosol] + ATP [cytosol] + Heme [extracellular] -> ADP [cytosol] + Phosphate [cytosol] + Heme [cytosol] + H+ [cytosol]

106. Menaquinone transport
   Menaquinone 7 [extracellular] -> Menaquinone 7 [cytosol]

107. Copper transport via ABC system
   H2O [cytosol] + ATP [cytosol] + Cu2+ [extracellular] -> ADP [cytosol] + Phosphate [cytosol] + Cu2+ [cytosol] + H+ [cytosol]
   Genes: 1051654_._3_._peg_._1700 or 1051654_._3_._peg_._25 or 1051654_._3_._peg_._76

108. Copper-transporting ATPase, EC 3.6.3.-, 3.6.3.4, 3.A.3.-.-
   H2O [cytosol] + ATP [cytosol] + Cu2+ [cytosol] -> ADP [cytosol] + Phosphate [cytosol] + Cu2+ [extracellular] + H+ [cytosol]
   Genes: 1051654_._3_._peg_._1700 or 1051654_._3_._peg_._25 or 1051654_._3_._peg_._76

109. Mg2+-importing ATPase, EC 3.6.3.2, 7.2.2.m
   H2O [cytosol] + ATP [cytosol] + Mg [extracellular] -> ADP [cytosol] + Phosphate [cytosol] + H+ [cytosol] + Mg [cytosol]

110. magnesium transport in/out via permease (no H+), EC 1.A.35.-.-
   Mg [cytosol] <-> Mg [extracellular]
   Genes: 1051654_._3_._peg_._627 or 1051654_._3_._peg_._781 or 1051654_._3_._peg_._907

111. monosaccharide-transporting ATPase, EC 3.6.3.17
   H2O [cytosol] + ATP [cytosol] + D-Ribose [extracellular] -> ADP [cytosol] + Phosphate [cytosol] + H+ [cytosol] + D-Ribose [cytosol]
   Genes: 1051654_._3_._peg_._213 and 1051654_._3_._peg_._214 and 1051654_._3_._peg_._215

112. D-ribose transport out via ABC system, EC 3.A.1.2.-
   H2O [cytosol] + ATP [cytosol] + D-Ribose [cytosol] -> ADP [cytosol] + Phosphate [cytosol] + H+ [cytosol] + D-Ribose [extracellular]
   Genes: 1051654_._3_._peg_._213 and 1051654_._3_._peg_._214 and 1051654_._3_._peg_._215

Genes: 1051654_._3_._peg_._1796, 1051654_._3_._peg_._886, 1051654_._3_._peg_._887, 1051654_._3_._peg_._1092, 1051654_._3_._peg_._1093, 1051654_._3_._peg_._307, 1051654_._3_._peg_._1095, 1051654_._3_._peg_._1700, 1051654_._3_._peg_._25, 1051654_._3_._peg_._76, 1051654_._3_._peg_._969, 1051654_._3_._peg_._1555, 1051654_._3_._peg_._1981, 1051654_._3_._peg_._2216, 1051654_._3_._peg_._1553, 1051654_._3_._peg_._1985, 1051654_._3_._peg_._2218, 1051654_._3_._peg_._1556, 1051654_._3_._peg_._1982, 1051654_._3_._peg_._1983, 1051654_._3_._peg_._2217, 1051654_._3_._peg_._1122, 1051654_._3_._peg_._1123, 1051654_._3_._peg_._140, 1051654_._3_._peg_._1552, 1051654_._3_._peg_._190, 1051654_._3_._peg_._2220, 1051654_._3_._peg_._2983, 1051654_._3_._peg_._1856, 1051654_._3_._peg_._1857, 1051654_._3_._peg_._2086, 1051654_._3_._peg_._2087, 1051654_._3_._peg_._2354, 1051654_._3_._peg_._3065, 1051654_._3_._peg_._3107, 1051654_._3_._peg_._1266, 1051654_._3_._peg_._2946, 1051654_._3_._peg_._2944, 1051654_._3_._peg_._2945, 1051654_._3_._peg_._260, 1051654_._3_._peg_._3095, 1051654_._3_._peg_._3093, 1051654_._3_._peg_._1714, 1051654_._3_._peg_._529, 1051654_._3_._peg_._530, 1051654_._3_._peg_._2580, 1051654_._3_._peg_._1918, 1051654_._3_._peg_._269, 1051654_._3_._peg_._2824, 1051654_._3_._peg_._1200, 1051654_._3_._peg_._807, 1051654_._3_._peg_._810, 1051654_._3_._peg_._811, 1051654_._3_._peg_._808, 1051654_._3_._peg_._809, 1051654_._3_._peg_._1795, 1051654_._3_._peg_._23, 1051654_._3_._peg_._1712, 1051654_._3_._peg_._2262, 1051654_._3_._peg_._1913, 1051654_._3_._peg_._195, 1051654_._3_._peg_._2806, 1051654_._3_._peg_._2843, 1051654_._3_._peg_._2842, 1051654_._3_._peg_._2844, 1051654_._3_._peg_._109, 1051654_._3_._peg_._2850, 1051654_._3_._peg_._2309, 1051654_._3_._peg_._2756, 1051654_._3_._peg_._2310, 1051654_._3_._peg_._2311, 1051654_._3_._peg_._2755, 1051654_._3_._peg_._548, 1051654_._3_._peg_._550, 1051654_._3_._peg_._2073, 1051654_._3_._peg_._1292, 1051654_._3_._peg_._924, 1051654_._3_._peg_._2870, 1051654_._3_._peg_._2872, 1051654_._3_._peg_._2897, 1051654_._3_._peg_._3016, 1051654_._3_._peg_._2898, 1051654_._3_._peg_._3017, 1051654_._3_._peg_._296, 1051654_._3_._peg_._3018, 1051654_._3_._peg_._213, 1051654_._3_._peg_._214, 1051654_._3_._peg_._215, 1051654_._3_._peg_._1930, 1051654_._3_._peg_._455, 1051654_._3_._peg_._3172, 1051654_._3_._peg_._644, 1051654_._3_._peg_._520, 1051654_._3_._peg_._2109, 1051654_._3_._peg_._2534, 1051654_._3_._peg_._912, 1051654_._3_._peg_._627, 1051654_._3_._peg_._781, 1051654_._3_._peg_._907, 1051654_._3_._peg_._505, 1051654_._3_._peg_._2543, 1051654_._3_._peg_._2544, 1051654_._3_._peg_._2545, 1051654_._3_._peg_._1380, 1051654_._3_._peg_._2146, 1051654_._3_._peg_._3035, 1051654_._3_._peg_._698, 1051654_._3_._peg_._699, 1051654_._3_._peg_._200, 1051654_._3_._peg_._201, 1051654_._3_._peg_._1876, 1051654_._3_._peg_._2233, 1051654_._3_._peg_._2802, 1051654_._3_._peg_._3003, 1051654_._3_._peg_._339, 1051654_._3_._peg_._1877, 1051654_._3_._peg_._2229, 1051654_._3_._peg_._2796, 1051654_._3_._peg_._3006, 1051654_._3_._peg_._338, 1051654_._3_._peg_._1878, 1051654_._3_._peg_._2364, 1051654_._3_._peg_._2797, 1051654_._3_._peg_._3005, 1051654_._3_._peg_._340, 1051654_._3_._peg_._1728, 1051654_._3_._peg_._1855

Subsystem: Transport